GCA_000828055.2 (dienerlab/2026_strain_course): pyridoxal 5'-phosphate biosynthesis I
Organism: an organism or community that the file does not name
13 reactions and 12 genes.

reaction | equation | compartment | EC | gene rule | PMID
rxn00208_c0: Pyridoxamine-5'-phosphate:oxygen oxidoreductase (deaminating) | H2O + O2 + Pyridoxamine phosphate → NH3 + H2O2 + Pyridoxal phosphate | cytosol | 1.4.3.5 | CP010523_2_2244 | -
rxn09071_c0: pyridoxine 5'-phosphate oxidase (anaerboic | NAD + Pyridoxine phosphate ⇌ H+ + NADH + Pyridoxal phosphate | cytosol | 1.4.3.5 | CP010523_2_2244 | -
rxn01251_c0: Pyridoxamine:oxygen oxidoreductase (deaminating) | H2O + O2 + PM → NH3 + H2O2 + Pyridoxal | cytosol | 1.4.3.5 | CP010523_2_2244 | -
rxn01252_c0: Pyridoxine:oxygen oxidoreductase (deaminating) | O2 + Pyridoxol → H2O2 + Pyridoxal | cytosol | 1.4.3.5 | CP010523_2_2244 or CP010523_2_3784 | -
rxn01331_c0: D-erythrose 4-phosphate:NAD+ oxidoreductase | H2O + NAD + D-Erythrose4-phosphate ⇌ 2 H+ + NADH + 4-Phosphoerythronate | cytosol | 1.2.1.72 | CP010523_2_2750 or CP010523_2_3081 or CP010523_2_753 | -
rxn02939_c0: 4-phospho-D-erythronate:NAD+ 2-oxidoreductase | NAD + 4-Phosphoerythronate ⇌ H+ + NADH + 2-Oxo-3-hydroxy-4-phosphobutanoate | cytosol | 1.1.1.290 | CP010523_2_1401 | -
rxn03445_c0: O-Phospho-4-hydroxy-L-threonine:2-oxoglutarate aminotransferase | 2-Oxoglutarate + 4-(Phosphonooxy)-threonine ⇌ L-Glutamate + 2-Oxo-3-hydroxy-4-phosphobutanoate | cytosol | 2.6.1.52 | CP010523_2_3438 | -
rxn02914_c0: 3-Phosphoserine:2-oxoglutarate aminotransferase | 2-Oxoglutarate + phosphoserine ⇌ L-Glutamate + 3-Phosphonooxypyruvate | cytosol | 2.6.1.52 | CP010523_2_3438 | -
rxn03909_c0: 1-Deoxy-D-xylulose-5-phosphate pyruvate-lyase (carboxylating) | H+ + Pyruvate + Glyceraldehyde3-phosphate → CO2 + 1-deoxy-D-xylulose5-phosphate | cytosol | 2.2.1.7 | CP010523_2_4009 | -
rxn04070_c0: pyridoxine 5'-phosphate synthase | 1-deoxy-D-xylulose5-phosphate + 3-Amino-2-oxopropyl phosphate → 2 H2O + Phosphate + H+ + Pyridoxine phosphate | cytosol | 2.6.99.2 | CP010523_2_1226 | -
rxn00209_c0: Pyridoxine 5-phosphate:oxygen oxidoreductase (deaminating) | O2 + Pyridoxine phosphate → H2O2 + Pyridoxal phosphate | cytosol | 1.4.3.5 | CP010523_2_2244 | -
rxn03951_c0: NAD-dependent threonine 4-phosphate dehydrogenase | NAD + 4-(Phosphonooxy)-threonine ⇌ H+ + NADH + 2-Amino-3-oxo-4-phosphonooxybutyrate | cytosol | 1.1.1.262 | CP010523_2_2603 or CP010523_2_3255 or CP010523_2_4325 | -
rxn11663_c0: 4-(phosphonooxy)threonine:NAD oxidoreductase | NAD + 4-(Phosphonooxy)-threonine → CO2 + NADH + 3-Amino-2-oxopropyl phosphate | cytosol | 1.1.1.262 | CP010523_2_2603 or CP010523_2_3255 or CP010523_2_4325 | -

Genes: CP010523_2_2244, CP010523_2_3784, CP010523_2_2750, CP010523_2_3081, CP010523_2_753, CP010523_2_3438, CP010523_2_1401, CP010523_2_4009, CP010523_2_2603, CP010523_2_3255, CP010523_2_4325, CP010523_2_1226